One subsystem of AGORA2 Helicobacter pylori Hp P 25, a genome-scale metabolic model of Helicobacter pylori Hp P 25, version 2.01: 19 reactions and 10 genes.
Reactions are grouped by the subsystem they have in other AGORA2 strains.

1. S-adenosylmethione:2-demthylmenaquinone methyltransferase (menaquinone 8)
   2-Demethylmenaquinone 8 + S-Adenosyl-L-methionine ⇌ S-Adenosyl-L-homocysteine + H+ + Menaquinone 8  (cytoplasm)
   Genes: 992084.3.86.peg

2. Chorismate dehydratase
   chorismate → 3-[(1-Carboxyvinyl)oxy]benzoate + H2O  (cytoplasm)
   Genes: 992084.3.1131.peg or 992084.3.1132.peg

3. Aminodeoxyfutalosine synthase
   3-[(1-Carboxyvinyl)oxy]benzoate + S-Adenosyl-L-methionine + H2O → 6-Amino-6-deoxyfutalosine + Bicarbonate + L-methionine  (cytoplasm)
   Genes: 992084.3.984.peg

4. Aminodeoxyfutalosine deaminase
   6-Amino-6-deoxyfutalosine + H2O → Futalosinate + Ammonium  (cytoplasm)
   Genes: 992084.3.335.peg

5. Futalosine hydrolase
   Futalosinate + H2O → Dehypoxanthine futalosinate + Hypoxanthine  (cytoplasm)
   Genes: 992084.3.335.peg

6. Dehypoxanthine futalosine:S-adenosyl-L-methionine oxidoreductase (cyclizing)
   S-Adenosyl-L-methionine + Dehypoxanthine futalosinate → Cyclic dehypoxanthine futalosine + 5-Deoxyadenosine + H+ + L-methionine  (cytoplasm)
   Genes: 992084.3.986.peg

7. 1,4-dihydroxy-6-naphthoate synthase (predicted reaction)
   Cyclic dehypoxanthine futalosine → 1,4-dihydroxy-6-naphthoate + D-Glyceraldehyde  (cytoplasm)
   Genes: 992084.3.401.peg

8. 1,4-dihydroxy-6-naphthoate octaprenyltransferase (predicted reaction)
   1,4-dihydroxy-6-naphthoate + H+ + all-trans-Octaprenyl diphosphate → 2-Demethylmenaquinol 8 + CO2 + Diphosphate  (cytoplasm)
   Genes: 992084.3.1448.peg or 992084.3.1790.peg

9. S-adenosylmethione:2-demthylmenaquinole methyltransferase (menaquinone 8), EC 2.1.1.163
   2-Demethylmenaquinol 8 + S-Adenosyl-L-methionine → S-Adenosyl-L-homocysteine + H+ + Menaquinol 8  (cytoplasm)

10. Aminodeoxyfutalosine nucleosidase
   6-Amino-6-deoxyfutalosine + H2O → Adenine + Dehypoxanthine futalosinate + H+  (cytoplasm)
   Genes: 992084.3.335.peg

11. Chorismate pyruvate lyase, EC 4.1.3.40
   chorismate → 4-hydroxybenzoate + Pyruvate  (cytoplasm)

12. Hydroxybenzoate octaprenyltransferase, EC 2.5.1.39
   4-hydroxybenzoate + all-trans-Octaprenyl diphosphate → 3-Octaprenyl-4-hydroxybenzoate + Diphosphate  (cytoplasm)

13. Octaprenyl-hydroxybenzoate decarboxylase, EC 4.1.1.-
   3-Octaprenyl-4-hydroxybenzoate + H+ → 2-Octaprenylphenol + CO2  (cytoplasm)
   Genes: 992084.3.1447_6.peg

14. 2-Octaprenylphenol hydroxylase (anaerobic)
   2-Octaprenylphenol + 2 ATP + 3 H2O + NAD+ → 2-Octaprenyl-6-hydroxyphenol + 2 ADP + 3 H+ + NADH + 2 phosphate  (cytoplasm)

15. 2-octaprenyl-6-hydroxyphenol methylase, EC 2.1.1.222, 2.1.1.64
   2-Octaprenyl-6-hydroxyphenol + S-Adenosyl-L-methionine → 2-Octaprenyl-6-methoxyphenol + S-Adenosyl-L-homocysteine + H+  (cytoplasm)

16. 2-octaprenyl-6-methoxyphenol hydroxylase (anaerobic), EC 1.14.13.-
   2-Octaprenyl-6-methoxyphenol + 2 ATP + 3 H2O + NAD+ → 2-Octaprenyl-6-methoxy-1,4-benzoquinol + 2 ADP + 3 H+ + NADH + 2 phosphate  (cytoplasm)

17. 2-Octaprenyl-6-methoxy-benzoquinol methylase, EC 2.1.1.201
   2-Octaprenyl-6-methoxy-1,4-benzoquinol + S-Adenosyl-L-methionine → 2-Octaprenyl-3-methyl-6-methoxy- 1,4-benzoquinol + S-Adenosyl-L-homocysteine + H+  (cytoplasm)

18. 2-Octaprenyl-3-methyl-6-methoxy-1,4-benzoquinol hydroxylase (anaerobic), EC 1.14.13.-
   2-Octaprenyl-3-methyl-6-methoxy- 1,4-benzoquinol + 2 ATP + 3 H2O + NAD+ → 2-Octaprenyl-3-methyl-5-hydroxy-6-methoxy-1,4-benzoquinol + 2 ADP + 3 H+ + NADH + 2 phosphate  (cytoplasm)

19. 3-Dimethylubiquinonol 3-methyltransferase, EC 2.1.1.64
   2-Octaprenyl-3-methyl-5-hydroxy-6-methoxy-1,4-benzoquinol + S-Adenosyl-L-methionine → S-Adenosyl-L-homocysteine + H+ + Ubiquinol-8  (cytoplasm)

Genes: 992084.3.335.peg, 992084.3.984.peg, 992084.3.86.peg, 992084.3.1131.peg, 992084.3.1132.peg, 992084.3.1448.peg, 992084.3.1790.peg, 992084.3.401.peg, 992084.3.986.peg, 992084.3.1447_6.peg

Subsystem: Ubiquinone and other terpenoid-quinone biosynthesis